SRR9220161.asm1 (Gibbons-Lab/2021_microbiome_course_data): Energy Production and Conversion
Organism: an organism or community that the file does not name
11 reactions and 9 genes.
The model file names no subsystems; reactions are grouped by the subsystem or pathway that their identifiers have in BiGG, VMH, KEGG or MetaCyc, so a group may be only a fragment of its pathway.

1. Salicin 6-phosphate glucohydrolase
   H2O + Salicin 6-phosphate ⇌ 2-(Hydroxymethyl)phenol + Beta D glucose 6 phosphate  (cytosol)
   Genes: k141_62_24

2. Acylphosphatase (2)
   Acetyl phosphate + H2O → Acetate + H+ + Phosphate  (cytosol)
   Genes: k141_196_158

3. Acetyl-CoA synthetase
   Acetate + ATP + CoA → Acetyl-CoA + AMP + Diphosphate  (cytosol)
   Genes: k141_44_135

4. Isocitrate:NADP+ oxidoreductase (decarboxylating)
   Isocitrate + NADP+ ⇌ H+ + NADPH + Oxalosuccinate  (cytosol)
   Genes: k141_196_5

5. Oxalosuccinate carboxy-lyase (2-oxoglutarate-forming)
   H+ + Oxalosuccinate → 2-Oxoglutarate + CO2  (cytosol)
   Genes: k141_196_5

6. Lactate-quinone oxidoreductase
   L-Lactate + Menaquinone 7 → Menaquinol 7 + Pyruvate  (cytosol)
   Genes: k141_93_20

7. Pyruvate:menaquinone oxidoreductase
   H2O + Menaquinone 7 + Pyruvate → Acetate + CO2 + Menaquinol 7  (cytosol)
   Genes: k141_192_5

8. Malate dehydrogenase (menaquinone 7 as acceptor)
   L-Malate + Menaquinone 7 → Menaquinol 7 + Oxaloacetate  (cytosol)
   Genes: k141_93_20

9. Phosphofructokinase (s7p)
   ATP + Sedoheptulose 7-phosphate → ADP + Sedoheptulose 1,7-bisphosphate + H+  (cytosol)
   Genes: k141_13_18

10. Glyceraldehyde-3-phosphate dehydrogenase
   Glyceraldehyde 3-phosphate + NAD+ + Phosphate → 3-Phospho-D-glyceroyl phosphate + NADH + H+  (cytosol)
   Genes: k141_1_24

11. Glyceraldehyde-3-phosphate dehydrogenase (NADP)
   3-Phospho-D-glyceroyl phosphate + NADPH + H+ → Glyceraldehyde 3-phosphate + NADP+ + Phosphate  (cytosol)
   Genes: k141_237_5

Genes: k141_62_24, k141_44_135, k141_196_158, k141_1_24, k141_237_5, k141_196_5, k141_93_20, k141_13_18, k141_192_5